PEPTIDOGLYCANSYN-PWY2 in an organism or community that the file does not name
Subsystem of CC (cumbof/muODE), a genome-scale metabolic model of an organism or community that the file does not name. It holds 14 reactions and 12 genes.

1. glutamate racemase, EC 5.1.1.3
   L-Glutamate <-> D-Glutamate  (cytosol)
   Genes: CP102277_1_1870 or CP102277_1_321

2. UDP-N-acetylmuramoyl-L-alanine:D-glutamate ligase(ADP-forming), EC 6.3.2.9
   ATP + D-Glutamate + UDP-N-acetylmuramoyl-L-alanine -> Phosphate + H+ + ADP + UDP-N-acetylmuramoyl-L-alanyl-D-glutamate  (cytosol)
   Genes: CP102277_1_872

3. UDP-N-acetylmuramoyl-L-alanyl-D-glutamate:(L)-meso-2,6-diaminoheptanedioate gamma-ligase (ADP-forming), EC 6.3.2.13
   ATP + meso-2,6-Diaminopimelate + UDP-N-acetylmuramoyl-L-alanyl-D-glutamate -> Phosphate + H+ + ADP + UDP-N-acetylmuramoyl-L-alanyl-D-gamma-glutamyl-meso-2-6-diaminopimelate  (cytosol)
   Genes: CP102277_1_756 or CP102277_1_757

4. UDP-N-acetylmuramoyl-L-alanyl-D-glutamyl-meso-2,6-diaminoheptanedioate:D-alanyl-D-alanine ligase(ADP-forming), EC 6.3.2.10
   ATP + Ala-Ala + UDP-N-acetylmuramoyl-L-alanyl-D-gamma-glutamyl-meso-2-6-diaminopimelate -> Phosphate + H+ + ADP + UDP-N-acetylmuramoyl-L-alanyl-D-glutamyl-6-carboxy-L-lysyl-D-alanyl- D-alanine  (cytosol)
   Genes: CP102277_1_2949

5. UDP-N-acetylmuramoyl-L-alanyl-gamma-D-glutamyl-meso-2,6-diaminopimeloyl-D-alanyl-D-alanine:undecaprenyl-phosphate phospho-N-acetylmuramoyl-pentapeptide-transferase, EC 2.7.8.13
   UDP-N-acetylmuramoyl-L-alanyl-D-glutamyl-6-carboxy-L-lysyl-D-alanyl- D-alanine + Undecaprenylphosphate <-> UMP + Undecaprenyl-diphospho-N-acetylmuramoyl-L-alanyl-D-glutamyl-meso-2-6-diaminopimeloyl-D-alanyl-D-alanine  (cytosol)
   Genes: CP102277_1_871

6. UDPMurAc(oyl-L-Ala-D-gamma-Glu-L-Lys-D-Ala-D-Ala):undecaprenyl-phosphate phospho-N-acetylmuramoyl-pentapeptide-transferase, EC 2.7.8.13
   UDPMurAc(oyl-L-Ala-D-gamma-Glu-L-Lys-D-Ala-D-Ala) + Undecaprenylphosphate <-> UMP + MurAc(oyl-L-Ala-D-gamma-Glu-L-Lys-D-Ala-D-Ala)-diphospho- undecaprenol  (cytosol)
   Genes: CP102277_1_871

7. UDP-N-acetyl-D-glucosamine:N-acetyl-alpha-D-muramyl(oyl-L-Ala-gamma-D-Glu-L-Lys-D-Ala-D-Ala)-diphosphoundecaprenol 4-beta-N-acetylglucosaminlytransferase, EC 2.4.1.227
   UDP-N-acetylglucosamine + MurAc(oyl-L-Ala-D-gamma-Glu-L-Lys-D-Ala-D-Ala)-diphospho- undecaprenol <-> UDP + Undecaprenyl-diphospho-N-acetylmuramoyl-(N-acetylglucosamine)-L-alanyl-gamma-D-glutamyl-L-lysyl-D-alanyl-D-alanine  (cytosol)
   Genes: CP102277_1_70

8. UDP-N-acetyl-D-glucosamine:undecaprenyl-diphospho-N-acetylmuramoyl-L-alanyl-gamma-D-glutamyl-meso-2,6-diaminopimeloyl-D-alanyl-D-alanine 4-beta-N-acetylglucosaminlytransferase, EC 2.4.1.227
   UDP-N-acetylglucosamine + Undecaprenyl-diphospho-N-acetylmuramoyl-L-alanyl-D-glutamyl-meso-2-6-diaminopimeloyl-D-alanyl-D-alanine <-> UDP + Undecaprenyl-diphospho-N-acetylmuramoyl--N-acetylglucosamine-L-ala-D-glu-meso-2-6-diaminopimeloyl-D-ala-D-ala  (cytosol)
   Genes: CP102277_1_70

9. Phosphoenolpyruvate:UDP-N-acetyl-D-glucosamine 1-carboxyvinyl-transferase, EC 2.5.1.7
   Phosphoenolpyruvate + UDP-N-acetylglucosamine -> Phosphate + UDP-N-acetylglucosamine enolpyruvate  (cytosol)
   Genes: CP102277_1_384

10. UDP-N-acetylmuramate:NADP+ oxidoreductase, EC 1.3.1.98
   H+ + NADH + UDP-N-acetylglucosamine enolpyruvate -> NAD + UDP-MurNAc  (cytosol)
   Genes: CP102277_1_570

11. UDP-N-acetylmuramate:L-alanine ligase (ADP-forming), EC 6.3.2.8
   ATP + L-Alanine + UDP-MurNAc -> Phosphate + H+ + ADP + UDP-N-acetylmuramoyl-L-alanine  (cytosol)
   Genes: CP102277_1_2954

12. UDP-N-acetylmuramate:NADP+ oxidoreductase, EC 1.3.1.98
   H+ + NADPH + UDP-N-acetylglucosamine enolpyruvate -> NADP + UDP-MurNAc  (cytosol)
   Genes: CP102277_1_570

13. D-AlanineD-Alanine ligase (ADP-forming), EC 6.3.2.4
   ATP + 2 D-Alanine -> Phosphate + H+ + ADP + Ala-Ala  (cytosol)
   Genes: CP102277_1_2189

14. UDP-N-acetylmuramoyl-L-alanyl-D-glutamyl-L-lysine:alanyl-D-alanine ligase (ADP-forming), EC 6.3.2.10
   ATP + Ala-Ala + UDP-N-acetylmuramoyl-L-alanyl-D-glutamyl-L-lysine -> Phosphate + H+ + ADP + UDP-N-acetylmuramoyl-L-alanyl-D-glutamyl-L-lysyl-D-alanyl-D-alanine  (cytosol)
   Genes: CP102277_1_2949